EMBL GEMs Sphingomonas paucimobilis NBRC 13935: Glutamate metabolism
Organism: Sphingomonas paucimobilis NBRC 13935
4 reactions and 5 genes.
The model file names no subsystems; reactions are grouped by the subsystem or pathway that their identifiers have in BiGG, VMH, KEGG or MetaCyc, so a group may be only a fragment of its pathway.

- ATP + L-Glutamate + Ammonium -> ADP + L-Glutamine + H+ + Phosphate in the cytosol. Glutamine synthetase (EC 6.3.1.2), encoded by glnA [WP_007405807_1].
- L-Glutamine + H2O -> L-Glutamate + Ammonium in the cytosol. Glutaminase (EC 6.3.5.5), encoded by I6G65_RS11885 [WP_007404857_1].
- L-Glutamate + H2O + NAD+ -> 2-Oxoglutarate + H+ + NADH + Ammonium in the cytosol. Glutamate dehydrogenase  NAD (EC 1.4.1.4), encoded by I6G65_RS11305 [WP_007405542_1].
- 2-Oxoglutarate + L-Glutamine + H+ + NADPH -> 2 L-Glutamate + NADP+ in the cytosol. Glutamate synthase (NADPH) (EC 1.4.1.13), encoded by gltB [WP_007406558_1] and I6G65_RS09050 [WP_037569744_1].

Genes: glnA, I6G65_RS11305, I6G65_RS11885, gltB, I6G65_RS09050